glycogen degradation I in an organism or community that the file does not name
Subsystem of Borkfalkia_sp904373255_corn_gapFilled_adapted (ParkinsonLab/Chicken_microbiome), a genome-scale metabolic model of an organism or community that the file does not name. It holds 21 reactions and 5 genes.

1. sucrose glucohydrolase (rxn00575_c0), EC 3.2.1.20
   H2O + Sucrose → D-Glucose + D-Fructose  (cytosol)
   Genes: k141_157_1974_682

2. Amylomaltase (maltotriose) (rxn08126_c0), EC 2.4.1.25, 2.4.1.3
   Maltose + Amylotriose ⇌ D-Glucose + Maltotetraose  (cytosol)
   Genes: k141_316_8891_10309 or k141_80_2605_1238

3. Amylomaltase (maltotetraose) (rxn08127_c0), EC 2.4.1.25, 2.4.1.3
   Maltose + Maltotetraose ⇌ D-Glucose + Maltopentaose  (cytosol)
   Genes: k141_316_8891_10309 or k141_80_2605_1238

4. Amylomaltase (maltopentaose) (rxn08128_c0), EC 2.4.1.25, 2.4.1.3
   Maltose + Maltopentaose ⇌ D-Glucose + Maltohexaose  (cytosol)
   Genes: k141_316_8891_10309 or k141_80_2605_1238

5. Amylomaltase (maltohexaose) (rxn08129_c0), EC 2.4.1.25, 2.4.1.3
   Maltose + Maltohexaose ⇌ D-Glucose + Maltoheptaose  (cytosol)
   Genes: k141_316_8891_10309 or k141_80_2605_1238

6. D-Ribose 1,5-phosphomutase (rxn00778_c0), EC 5.4.2.2, 2.7.5.1
   Ribose 1-phosphate ⇌ ribose-5-phosphate  (cytosol)
   Genes: k141_95_4513_5859

7. alpha-D-Hexose 1-phosphate 1,6-phosphomutase (rxn02379_c0), EC 5.4.2.2, 2.7.5.1
   alpha-D-Hexose 1-phosphate ⇌ alpha-D-Hexose 6-phosphate  (cytosol)
   Genes: k141_95_4513_5859

8. Maltodextrin glucosidase (maltotriose) (rxn05746_c0), EC 3.2.1.20
   H2O + Amylotriose → Maltose + D-Glucose  (cytosol)
   Genes: k141_157_1974_682

9. maltose glucohydrolase (rxn00022_c0), EC 3.2.1.20
   H2O + Maltose → 2 D-Glucose  (cytosol)
   Genes: k141_157_1974_682

10. 1,4-alpha-D-Glucan:orthophosphate alpha-D-glucosyltransferase (rxn06096_c0), EC 2.4.1.1
   Phosphate + Starch → Glucose-1-phosphate + Amylose  (cytosol)
   Genes: k141_316_2277_4397

11. alpha-D-Glucose 1-phosphate 1,6-phosphomutase (rxn00704_c0), EC 5.4.2.2, 2.7.5.1
   Glucose-1-phosphate ⇌ D-glucose-6-phosphate  (cytosol)
   Genes: k141_95_4513_5859

12. glycogen phosphorylase (rxn10363_c0), EC 2.4.1.1
   Phosphate + branching glycogen ⇌ Glucose-1-phosphate + glycogen(n-1)branch  (cytosol)
   Genes: k141_316_2277_4397

13. alpha-D-glucose 1,6-phosphomutase (rxn12204_c0), EC 5.4.2.2, 2.7.5.1
   Glucose-1-phosphate ⇌ beta-D-Glucose 6-phosphate  (cytosol)
   Genes: k141_95_4513_5859

14. Maltodextrin glucosidase (dextrin) (rxn09989_c0), EC 3.2.1.20
   5 H2O + Dextrin → 6 D-Glucose  (cytosol)
   Genes: k141_157_1974_682

15. maltose glucohydrolase (rxn15010_c0), EC 3.2.1.20
   H2O + alpha-Maltose → 2 ALPHA-D-GLUCOSE  (cytosol)
   Genes: k141_157_1974_682

16. maltose glucohydrolase (rxn15011_c0), EC 3.2.1.20
   H2O + beta-Maltose → 2 ALPHA-D-GLUCOSE  (cytosol)
   Genes: k141_157_1974_682

17. sucrose glucohydrolase (rxn15067_c0), EC 3.2.1.20
   H2O + Sucrose → beta-D-Glucose + D-Fructose  (cytosol)
   Genes: k141_157_1974_682

18. sucrose glucohydrolase (rxn15068_c0), EC 3.2.1.20
   H2O + Sucrose → D-Fructose + ALPHA-D-GLUCOSE  (cytosol)
   Genes: k141_157_1974_682

19. D-Ribose 1,5-phosphomutase (rxn15115_c0), EC 5.4.2.2, 2.7.5.1
   Ribose 1-phosphate ⇌ alpha-D-Ribose 5-phosphate  (cytosol)
   Genes: k141_95_4513_5859

20. R06185 (rxn15594_c0), EC 2.4.1.1
   Phosphate + Dextrin → Glucose-1-phosphate + Amylose  (cytosol)
   Genes: k141_316_2277_4397

21. maltodextrin glucosidase (rxn90024_c0), EC 3.2.1.20
   3 H2O + Maltodextrin → 4 D-Glucose  (cytosol)
   Genes: k141_157_1974_682

Genes: k141_157_1974_682, k141_95_4513_5859, k141_316_2277_4397, k141_316_8891_10309, k141_80_2605_1238